One subsystem of blankName (saracardoso/Metabolic_Models), a genome-scale metabolic model of Homo sapiens: 61 reactions and 39 genes.

reaction | equation | compartment | EC | gene rule | PMID
MAR01305 | arachidonate + 2 O2 => prostaglandin G2 | endoplasmic reticulum | 1.14.99.1 | PTGS2 or PTGS1 | 4521806, 4776443 Closed in the default model.
MAR01307 | 2 H+ + prostaglandin G2 => H2O + prostaglandin H2 | endoplasmic reticulum | 1.14.99.1 | PTGS2 or PTGS1 | 4514999 Closed in the default model.
MAR01308 | prostaglandin H2 => prostaglandin I2 | endoplasmic reticulum | 5.3.99.4 | PTGIS | 15115769
MAR01310 | 6-oxo-prostaglandin F1alpha <=> H2O + prostaglandin I2 | endoplasmic reticulum | - | - | 10534257
MAR01313 | prostaglandin H2 => thromboxane A2 | endoplasmic reticulum | 5.3.99.5 | TBXAS1 | 7925341, 11465543
MAR01315 | H2O + thromboxane A2 => thromboxane B2 | endoplasmic reticulum | - | - | - Closed in the default model.
NAD Dependent 11-Hydroxythromboxane B2 Dehydrogenase | 11-dehydro-thromboxane B2 + H+ + NADH <=> NAD+ + thromboxane B2 | cytosol | - | - | -
MAR01319 | 6-oxo-prostaglandin E1 + H+ + NADH <=> 6-oxo-prostaglandin F1alpha + NAD+ | cytosol | - | - | -
MAR01318 | 6-oxo-prostaglandin F1alpha => H2O + prostaglandin I2 | cytosol | - | - | - Closed in the default model.
MAR01320 | 6-oxo-prostaglandin F1alpha + 2 H+ + 2 NADH <=> H2O + 2 NAD+ + prostaglandin F1alpha | cytosol | - | - | -
MAR01321 | H2O + prostaglandin A2 => prostaglandin E2 | cytosol | 4.2.1.- | RPP14 or SCARF2 | 10200320, 234423 Closed in the default model.
MAR01324 | H2O + prostaglandin B2 <=> prostaglandin E2 | cytosol | - | - | 11447235
MAR01341 | H2O + prostaglandin-PGE2-glyceryl ester <=> glycerol + H+ + prostaglandin E2 | cytosol | 3.1.-.- | - | 11447235
MAR01342 | H2O + prostaglandin-PGE2-1-glyceryl ester <=> glycerol + H+ + prostaglandin E2 | cytosol | 3.1.-.- | - | 11447235
MAR01343 | H2O + prostaglandin-PGE2-3-glyceryl ester <=> glycerol + H+ + prostaglandin E2 | cytosol | 3.1.-.- | - | 11447235
MAR01322 | prostaglandin A2 => prostaglandin C2 | cytosol | 5.3.-.- | - | 234423 Closed in the default model.
MAR01323 | prostaglandin B2 => prostaglandin C2 | cytosol | 5.3.3.9 | - | 234423 Closed in the default model.
MAR01328 | 15-keto-prostaglandin F2alpha + H+ + NADH <=> NAD+ + prostaglandin F2alpha | cytosol | - | - | -
MAR01325 | NAD+ + prostaglandin F2alpha => H+ + NADH + prostaglandin H2 | cytosol | 1.1.1.188 | AKR1C3 | -
MAR01312 | prostaglandin H2 => prostaglandin E2 | cytosol | 5.3.99.3 | PTGES3 or PTGES2 or PTGES | 10922363 Closed in the default model.
MAR01330 | prostaglandin H2 => prostaglandin D2 | cytosol | 5.3.99.2 | PTGDS or HPGDS | - Closed in the default model.
MAR01329 | H+ + NADPH + prostaglandin D2 <=> NADP+ + prostaglandin F2alpha | cytosol | 1.1.1.188 | AKR1C3 | -
MAR01326 | NADP+ + prostaglandin F2alpha => H+ + NADPH + prostaglandin H2 | cytosol | 1.1.1.188 | AKR1C3 | 12543809, 7948008
MAR01339 | 12(S)-HHT + H+ + malonic-dialdehyde <=> prostaglandin H2 | cytosol | 5.3.99.5 | TBXAS1 | 6812567, 6440597, 11097184, 6440597
MAR01327 | NADP+ + prostaglandin F2alpha => H+ + NADPH + prostaglandin E2 | cytosol | 1.1.1.184, 1.1.1.189 | DHRS4 or CBR1 or CBR3 or AKR1C3 | - Closed in the default model.
MAR01336 | 15-dehydro-prostaglandin D2 + H+ + NADPH <=> NADP+ + prostaglandin D2 | cytosol | - | - | -
MAR01338 | 15-deoxy-delta-12,14-PGD2 + H2O <=> prostaglandin D2 | cytosol | - | - | -
MAR01383 | 9-deoxy-delta12-PGD2 + H2O <=> 2 H+ + prostaglandin D2 | cytosol | - | - | 9755286
MAR01333 | H2O + prostaglandin J2 <=> prostaglandin D2 | endoplasmic reticulum | - | - | 9755286, 10200320, 10200320, 11786541, 8521498, 8521498, 11786541
MAR01334 | 15-deoxy-PGD2 + H2O => prostaglandin D2 | cytosol | - | - | 8521498, 11786541 Closed in the default model.
MAR01335 | delta-12-prostaglandin J2 + H2O => prostaglandin D2 | endoplasmic reticulum | - | - | 9755286 Closed in the default model.
MAR01337 | 13,14-dihydro-15-keto-PGD2 <=> 15-dehydro-prostaglandin D2 + 2 H+ | cytosol | - | - | -
MAR01344 | 15-oxo-prostaglandin E2-glyceryl ester + H+ + NADPH <=> NADP+ + prostaglandin-PGE2-glyceryl ester | cytosol | 1.1.1.141 | HPGD | -
MAR01345 | H2O + prostaglandin-PGB2-glyceryl ester <=> prostaglandin-PGE2-glyceryl ester | cytosol | - | - | 11447235
MAR01347 | 2-arachidonoylglycerol + H2O => arachidonate + glycerol + H+ | cytosol | 3.5.1.99 | FAAH | 12023533, 11585048 Closed in the default model.
MAR01346 | arachidonate + ethanolamine => anandamide + H2O | cytosol | 3.5.1.99 | FAAH | 11585048, 12023533, 12060782, 11585048
MAR01364 | arachidonate + O2- => 12-peroxy-(5Z,8Z,10E,14Z)-eicosatetraenoate + H+ | cytosol | - | - | 2123555
MAR01365 | 12-peroxy-(5Z,8Z,10E,14Z)-eicosatetraenoate + ascorbate + O2 => 11,15-cyclo-12,14-cycloperoxy-8-hydroperoxy-(5Z,9E)-eicosadienoate + monodehydroascorbate | cytosol | - | - | 2123555
MAR01366 | 11,15-cyclo-12,14-cycloperoxy-8-hydroperoxy-(5Z,9E)-eicosadienoate + 4 H+ <=> 11,15-cyclo-8,12,14-trihydroxy-(5Z,9E)-eicosadienoic acid + H2O | cytosol | - | - | 2123555
MAR01350 | 2-arachidonoylglycerol + O2 => 12-hydroperoxyeicosatetraenoate-glyceryl-ester | cytosol | 1.14.99.1 | PTGS2 or PTGS1 | 12244105
MAR01370 | GSH + prostaglandin A2 <=> S-(PGA2)-glutathione | cytosol | 2.5.1.18 | MGST1 or GSTO2 or GSTP1 or MGST2 or GSTT2 or GSTZ1 or GSTT2B or GSTM1 or GSTM5 or GSTM3 or MGST3 or PTGES or GSTO1 or HPGDS or GSTM4 or GSTA4 or GSTA3 or GSTA5 or GSTK1 or GSTM2 or GSTA1 or GSTA2 | 9755286
MAR01374 | 15-deoxy-delta-12,14-PGJ2 + H2O <=> delta-12-prostaglandin J2 | cytosol | - | - | -
MAR01373 | delta-12-prostaglandin J2 <=> prostaglandin J2 | cytosol | - | - | -
MAR01332 | H2O + prostaglandin J2 => prostaglandin D2 | cytosol | - | - | 9755286, 10200320, 10200320, 11786541, 8521498, 8521498, 11786541 Closed in the default model.
MAR01367 | GSH + prostaglandin J2 <=> S-(PGJ2)-glutathione | cytosol | 1.1.1.188, 2.5.1.18 | MGST1 or GSTO2 or GSTP1 or MGST2 or GSTT2 or GSTZ1 or GSTT2B or GSTM1 or GSTM5 or GSTM3 or MGST3 or PTGES or GSTO1 or HPGDS or GSTM4 or GSTA4 or GSTA3 or GSTA5 or AKR1C3 or GSTK1 or GSTM2 or GSTA1 or GSTA2 | 9755286, 9755286
MAR01375 | 15-deoxy-prostaglandin J2 + H2O <=> prostaglandin J2 | cytosol | - | - | 10200320, 8521498, 11786541
MAR01379 | delta-12-prostaglandin J2 + GSH <=> S-(9-deoxy-delta9,12-PGD2)-glutathione | cytosol | 2.5.1.18 | MGST1 or GSTO2 or GSTP1 or MGST2 or GSTT2 or GSTZ1 or GSTT2B or GSTM1 or GSTM5 or GSTM3 or MGST3 or PTGES or GSTO1 or HPGDS or GSTM4 or GSTA4 or GSTA3 or GSTA5 or GSTK1 or GSTM2 or GSTA1 or GSTA2 | 9755286
MAR01382 | H+ + NADPH + S-(9-deoxy-delta9,12-PGD2)-glutathione <=> NADP+ + S-(11-OH-9-deoxy-delta9,12-PGD2)-glutathione | cytosol | 1.1.1.188 | AKR1C3 | 9755286
MAR01376 | 15-deoxy-prostaglandin J2 + H2O => delta-12-prostaglandin J2 | cytosol | - | - | 11786541, 8521498, 11786541, 8521498 Closed in the default model.
MAR01384 | 9-deoxy-delta12-PGD2 + GSH <=> S-(9-deoxy-delta12-PGD2)-glutathione | cytosol | 2.5.1.18 | MGST1 or GSTO2 or GSTP1 or MGST2 or GSTT2 or GSTZ1 or GSTT2B or GSTM1 or GSTM5 or GSTM3 or MGST3 or PTGES or GSTO1 or HPGDS or GSTM4 or GSTA4 or GSTA3 or GSTA5 or GSTK1 or GSTM2 or GSTA1 or GSTA2 | 9755286
MAR01387 | H+ + NADPH + S-(9-deoxy-delta12-PGD2)-glutathione <=> NADP+ + S-(11-hydroxy-9-deoxy-delta12-PGD2)-glutathione | cytosol | 1.1.1.188 | AKR1C3 | 9755286
MAR01388 | dihomo-gamma-linolenate + O2 => 15-HpETrE | cytosol | 1.13.11.33 | ALOX15 or ALOX15B | - Closed in the default model.
MAR01389 | 15(S)-HETrE + H2O => 15-HpETrE + 2 H+ | cytosol | - | - | 10617998, 1329675 Closed in the default model.
MAR01390 | dihomo-gamma-linolenate + 2 O2 => prostaglandin G1 | cytosol | 1.14.99.1 | PTGS2 or PTGS1 | 9115911, 9732298 Closed in the default model.
MAR01391 | dihomo-gamma-linolenate + 2 O2 => prostaglandin G1 | endoplasmic reticulum | 1.14.99.1 | PTGS2 or PTGS1 | 9115911, 9732298
MAR01393 | 2 H+ + prostaglandin G1 <=> H2O + prostaglandin H1 | endoplasmic reticulum | 1.14.99.1 | PTGS2 or PTGS1 | -
MAR01395 | H2O + prostaglandin A1 => prostaglandin E1 | cytosol | 4.2.1.- | RPP14 or SCARF2 | 234423 Closed in the default model.
MAR01394 | prostaglandin E1 => prostaglandin H1 | cytosol | 5.3.99.3 | PTGES3 or PTGES2 or PTGES | 9732298, 9115911 Closed in the default model.
MAR01398 | GSH + prostaglandin A1 <=> S-(PGA1)-glutathione | cytosol | 2.5.1.18 | MGST1 or GSTO2 or GSTP1 or MGST2 or GSTT2 or GSTZ1 or GSTT2B or GSTM1 or GSTM5 or GSTM3 or MGST3 or PTGES or GSTO1 or HPGDS or GSTM4 or GSTA4 or GSTA3 or GSTA5 or GSTK1 or GSTM2 or GSTA1 or GSTA2 | 9755286
MAR01401 | prostaglandin A1 => prostaglandin C1 | cytosol | 5.3.3.9 | - | 234423 Closed in the default model.
MAR01402 | prostaglandin B1 => prostaglandin C1 | cytosol | 5.3.3.9 | - | 234423 Closed in the default model.

Genes: PTGS2, PTGS1, PTGIS, PTGES3, PTGES2, PTGES, TBXAS1, RPP14, SCARF2, AKR1C3, DHRS4, CBR1, CBR3, PTGDS, HPGDS, HPGD, FAAH, MGST1, GSTO2, GSTP1, MGST2, GSTT2, GSTZ1, GSTT2B, GSTM1, GSTM5, GSTM3, MGST3, GSTO1, GSTM4, GSTA4, GSTA3, GSTA5, GSTK1, GSTM2, GSTA1, GSTA2, ALOX15, ALOX15B

Subsystem: Prostaglandin biosynthesis